Reactions with no subsystem in Mus musculus (part 4 of 8)
Subsystem of Path2Models BMID000000141688, a genome-scale metabolic model of Mus musculus. It holds 977 reactions and 2126 genes.

reaction | equation | compartment | EC | gene rule | PMID
MNXR64119_i | H(+) + 4α-hydroxymethyl-4β-methyl-5α-cholesta-8-en-3β-ol + dioxygen + NADPH ⇌ 4α-formyl-4β-methyl-5α-cholesta-8-en-3β-ol + 2 H2O + NADP(+) | intracellular | - | MetaCyc_MGI_1913484_MONOMER | -
MNXR64128_i | 4α-formyl-4β-methyl-5α-cholesta-8-en-3β-ol + dioxygen + NADPH ⇌ 4α-carboxy-4β-methyl-5α-cholesta-8-en-3β-ol + H2O + NADP(+) | intracellular | - | MetaCyc_MGI_1913484_MONOMER | -
MNXR56227_i | H2O + NADP(+) + zymosterol intermediate 1a ⇌ H(+) + 4alpha-methylzymosterol + dioxygen + NADPH | intracellular | - | MetaCyc_MGI_1913484_MONOMER | -
MNXR7601_i: catechol:oxygen oxidoreductase | 2 H2O + 2 1,2-benzoquinone ⇌ 2 catechol + dioxygen | intracellular | 1.10.3.1, 1.14.18.1 | MetaCyc_MGI_98880_MONOMER | -
MNXR14671_i: trans-1,2-dihydrobenzene-1,2-diol:NADP+ oxidoreductase | (1R,2R)-cyclohexa-3,5-diene-1,2-diol + NADP(+) ⇌ H(+) + catechol + NADPH | intracellular | 1.3.1.20 | MetaCyc_MGI_1919005_MONOMER | -
MNXR63445_i | H(+) + hydrogen peroxide + geranate ⇌ geranial + H2O + dioxygen | intracellular | 1.2.3.1 | MetaCyc_MGI_88035_MONOMER | -
MNXR62081_i | H2O + dioxygen + a [protein]-L-lysine ⇌ H(+) + NH4(+) + a protein L-allysine + hydrogen peroxide | intracellular | 1.4.3.13 | MetaCyc_MGI_1914823_MONOMER or MetaCyc_MGI_106096_MONOMER or MetaCyc_MGI_96817_MONOMER | -
MNXR6647_i: Guanosine aminohydrolase | H(+) + H2O + guanosine ⇌ NH4(+) + xanthosine | intracellular | 3.5.4.15 | - | -
MNXR49349_i | H2O + a [protein]-L-arginine ⇌ NH4(+) + a [protein]-L-citrulline | intracellular | 3.5.3.15 | MetaCyc_MGI_1338893_MONOMER or MetaCyc_MGI_1338892_MONOMER or MetaCyc_MGI_1338891_MONOMER or MetaCyc_MGI_1338898_MONOMER or MetaCyc_MGI_2655198_MONOMER | -
MNXR20142_i | H(+) + H2O + dioxygen + L-argininium(1+) ⇌ H(+) + 5-guanidino-2-oxopentanoate + NH4(+) + hydrogen peroxide | intracellular | 1.4.3.2 | MetaCyc_MGI_109552_MONOMER | -
MNXR35788_i: S-Alkyl-L-cysteine alkylthiol-lyase (deaminating) | NH4(+) + pyruvate + holo-[acyl-carrier protein] ⇌ S-alkyl-L-cysteine + H2O | intracellular | 4.4.1.13, 4.4.1.6 | MetaCyc_MGI_2677849_MONOMER or MetaCyc_MGI_1917516_MONOMER | -
MNXR6531_i: L-Citrulline N5-carbamoyldihydrolase | 2 H(+) + H2O + L-citrulline zwitterion ⇌ L-ornithinium(1+) + CO(2) + NH4(+) | intracellular | 3.5.1.20 | - | -
MNXR61836_i | H(+) + glycine + succinyl-CoA ⇌ CoA + CO(2) + 5-aminolevulinate | intracellular | 2.3.1.37 | MetaCyc_MGI_87990_MONOMER or MetaCyc_MGI_87989_MONOMER | -
MNXR62158_i | CoA + CO(2) + acyl-CoA ⇌ acyl-CoA + malonyl-CoA | intracellular | - | - | -
MNXR62018_i | H(+) + malonyl-CoA ⇌ CO(2) + acetyl-CoA(4-) | intracellular | 4.1.1.9 | MetaCyc_MGI_1928485_MONOMER | -
MNXR20296_i | H(+) + CoA + Aliphatic-N-Acetyl-Diamines ⇌ an aliphatic α,ω-diamine + acetyl-CoA(4-) | intracellular | 2.3.1.57 | MetaCyc_MGI_98233_MONOMER or MetaCyc_MGI_1921059_MONOMER or MetaCyc_MGI_1916465_MONOMER | -
MNXR63213_i | CoA + 3-oxoadipyl-CoA(5-) ⇌ acetyl-CoA(4-) + succinyl-CoA | intracellular | 2.3.1.174 | MetaCyc_MGI_2135593_MONOMER or MetaCyc_MGI_2136381_MONOMER | -
MNXR64187_i | ADP + phosphate + succinyl-CoA ⇌ CoA + succinate(2-) + ATP | intracellular | 6.2.1.5 | MetaCyc_MGI_1927234_MONOMER or MetaCyc_MGI_1306775_MONOMER | -
MNXR64188_i | H(+) + CoA + succinate(2-) + GTP ⇌ GDP(2-) + phosphate + succinyl-CoA | intracellular | 6.2.1.4 | MetaCyc_MGI_1927234_MONOMER or MetaCyc_MGI_1306824_MONOMER | -
MNXR62033_i | (R)-methylmalonyl-CoA ⇌ succinyl-CoA | intracellular | 5.4.99.2 | MetaCyc_MGI_97239_MONOMER | -
MNXR61631_i | 3-oxoadipate + succinyl-CoA ⇌ 3-oxoadipyl-CoA(5-) + succinate(2-) | intracellular | 2.8.3.6 | - | -
MNXR61591_i | H(+) + a dolichyl phosphate + GDP-alpha-D-mannose ⇌ GDP(2-) + a dolichyl β-D-mannosyl phosphate | intracellular | 2.4.1.83 | MetaCyc_MGI_1330239_MONOMER | -
MNXR22698_i | H(+) + a (mannosyl)6-(N-acetylglucosaminyl)2-diphosphodolichol + a dolichyl phosphate ⇌ a (mannosyl)5-(N-acetylglucosaminyl)2-diphosphodolichol + a dolichyl β-D-mannosyl phosphate | intracellular | 2.4.1.258 | - | -
MNXR63279_i | 2 H(+) + a (mannosyl)3-(N-acetylglucosaminyl)2-diphosphodolichol + 2 GDP-alpha-D-mannose ⇌ 2 H(+) + a (mannosyl)5-(N-acetylglucosaminyl)2-diphosphodolichol + 2 GDP(2-) | intracellular | 2.4.1.131 | - | -
MNXR61956_i | H(+) + III2-α-fucosyllactotetraosylceramide + GDP(2-) ⇌ beta-D-galactosyl-(1->4)-N-acetyl-beta-D-glucosaminyl-(1->3)-beta-D-galactosyl-(1->4)-beta-D-glucosyl-(1<->1)-ceramide + GDP-beta-L-fucose(2-) | intracellular | 2.4.1.69 | MetaCyc_MGI_109375_MONOMER or MetaCyc_MGI_109374_MONOMER or MetaCyc_MGI_1928893_MONOMER | -
MNXR56943_i | H(+) + GDP-beta-L-fucose(2-) + N(4)-{N-acetyl-beta-D-glucosaminyl-(1->2)-alpha-D-mannosyl-(1->3)-[N-acetyl-beta-D-glucosaminyl-(1->2)-alpha-D-mannosyl-(1->6)]-beta-D-mannosyl-(1->4)-N-acetyl-beta-D-glucosaminyl-(1->4)-N-acetyl-beta-D-glucosaminyl}-L-asparagine ⇌ H(+) + GDP(2-) + N(4)-{N-acetyl-beta-D-glucosaminyl-(1->2)-alpha-D-mannosyl-(1->3)-[N-acetyl-beta-D-glucosaminyl-(1->2)-alpha-D-mannosyl-(1->6)]-beta-D-mannosyl-(1->4)-N-acetyl-beta-D-glucosaminyl-(1->4)-[alpha-L-fucosyl-(1->6)]-N-acetyl-beta-D-glucosaminyl}-L-asparagine | intracellular | 2.4.1.68 | MetaCyc_MGI_1858901_MONOMER | -
MNXR63278_i | H(+) + a (mannosyl)2-(N-acetylglucosaminyl)2-diphosphodolichol + GDP-alpha-D-mannose ⇌ H(+) + a (mannosyl)3-(N-acetylglucosaminyl)2-diphosphodolichol + GDP(2-) | intracellular | 2.4.1.257 | MetaCyc_MGI_1098592_MONOMER or MetaCyc_MGI_2385025_MONOMER or MetaCyc_MGI_1914806_MONOMER | -
MNXR61530_i | H(+) + a mannosyl-(N-acetylglucosaminyl)2-diphosphodolichol + GDP(2-) ⇌ H(+) + an (N-acetylglucosaminyl)2-diphosphodolichol + GDP-alpha-D-mannose | intracellular | 2.4.1.142 | MetaCyc_MGI_2384774_MONOMER | -
MNXR61529_i | H(+) + an (N-acetylglucosaminyl)2-diphosphodolichol + UDP ⇌ an N-acetylglucosaminyl-diphosphodolichol + UDP-N-acetyl-alpha-D-glucosamine(2-) | intracellular | 2.4.1.141 | MetaCyc_MGI_1914824_MONOMER | -
MNXR19592_i | an N-acetylglucosaminyl-diphosphodolichol + UMP(2-) ⇌ a dolichyl phosphate + UDP-N-acetyl-alpha-D-glucosamine(2-) | intracellular | 2.7.8.15 | MetaCyc_MGI_3643902_MONOMER or MetaCyc_MGI_1196396_MONOMER | -
MNXR22702_i | H(+) + a glucosyl-(mannosyl)9-(N-acetylglucosaminyl)2-diphosphodolichol + a dolichyl phosphate ⇌ a (mannosyl)9-(N-acetylglucosaminyl)2-diphosphodolichol + a dolichyl β-D-glucosyl phosphate | intracellular | 2.4.1.267 | MetaCyc_MGI_2444031_MONOMER | -
MNXR22701_i | H(+) + a (mannosyl)9-(N-acetylglucosaminyl)2-diphosphodolichol + a dolichyl phosphate ⇌ a (mannosyl)8-(N-acetylglucosaminyl)2-diphosphodolichol + a dolichyl β-D-mannosyl phosphate | intracellular | 2.4.1.261 | - | -
MNXR22700_i | H(+) + a (mannosyl)8-(N-acetylglucosaminyl)2-diphosphodolichol + a dolichyl phosphate ⇌ a (mannosyl)7-(N-acetylglucosaminyl)2-diphosphodolichol + a dolichyl β-D-mannosyl phosphate | intracellular | 2.4.1.260 | - | -
MNXR22699_i | H(+) + a (mannosyl)7-(N-acetylglucosaminyl)2-diphosphodolichol + a dolichyl phosphate ⇌ a (mannosyl)6-(N-acetylglucosaminyl)2-diphosphodolichol + a dolichyl β-D-mannosyl phosphate | intracellular | 2.4.1.259 | MetaCyc_MGI_1098592_MONOMER or MetaCyc_MGI_2385025_MONOMER or MetaCyc_MGI_1914806_MONOMER | -
MNXR61518_i | a dolichyl β-D-mannosyl phosphate + protein polypeptide chain ⇌ a dolichyl phosphate + an O-D-mannosyl-protein | intracellular | 2.4.1.109 | MetaCyc_MGI_2444430_MONOMER or MetaCyc_MGI_2138994_MONOMER | -
MNXR37666_i | H(+) + a dolichyl phosphate + dolichyl diphosphooligosaccharide ⇌ a (glucosyl)2(mannosyl)9-(N-acetylglucosaminyl)2-diphosphodolichol + a dolichyl β-D-glucosyl phosphate | intracellular | 2.4.1.256 | - | -
MNXR22703_i | H(+) + a (glucosyl)2(mannosyl)9-(N-acetylglucosaminyl)2-diphosphodolichol + a dolichyl phosphate ⇌ a glucosyl-(mannosyl)9-(N-acetylglucosaminyl)2-diphosphodolichol + a dolichyl β-D-glucosyl phosphate | intracellular | 2.4.1.265 | MetaCyc_MGI_2444031_MONOMER | -
MNXR61521_i | UDP + a dolichyl β-D-glucosyl phosphate ⇌ a dolichyl phosphate + UDP-D-glucose(2-) | intracellular | 2.4.1.117 | MetaCyc_MGI_1913498_MONOMER | -
MNXR20324_i | H2O + dolichyl diphosphate ⇌ H(+) + a dolichyl phosphate + phosphate | intracellular | 3.6.1.43 | MetaCyc_MGI_1914093_MONOMER | -
MNXR61939_i | H(+) + H(+) + a dolichyl phosphate + CDP ⇌ CTP(3-) + a dolichol | intracellular | 2.7.1.108 | MetaCyc_MGI_2677836_MONOMER or MetaCyc_MONOMER3DJ_142 | -
MNXR57146_i: CTP:N-acylneuraminate cytidylyltransferase | diphosphate(3-) + CMP-N-acyl-beta-neuraminate ⇌ N-acylneuraminate + CTP(3-) | intracellular | 2.7.7.43 | MetaCyc_MGI_1337124_MONOMER | -
MNXR6287_i: N-Acylneuraminate-9-phosphate phosphohydrolase | H2O + N-acylneuraminate 9-phosphate ⇌ N-acylneuraminate + phosphate | intracellular | 3.1.3.29 | MetaCyc_MGI_1914561_MONOMER | -
MNXR24363_i | H2O + dCTP(3-) + an oxidized flavodoxin ⇌ a reduced flavodoxin + CTP(3-) | intracellular | - | - | -
MNXR24365_i | H2O + dATP + an oxidized flavodoxin ⇌ ATP + a reduced flavodoxin | intracellular | - | - | -
MNXR20356_i | H(+) + an oxidized flavodoxin + NADPH ⇌ a reduced flavodoxin + NADP(+) | intracellular | 1.18.1.2 | MetaCyc_MGI_104724_MONOMER | -
MNXR24364_i | H2O + an oxidized flavodoxin + dUTP(3-) ⇌ UTP (3-) + a reduced flavodoxin | intracellular | - | - | -
MNXR61469_i | H(+) + 3-oxo-Delta(4)-steroid + NADPH ⇌ a 3-oxo-5-α-steroid + NADP(+) | intracellular | 1.3.1.22 | MetaCyc_MGI_1930252_MONOMER or MetaCyc_MGI_2150380_MONOMER or MetaCyc_MGI_98400_MONOMER | -
MNXR8650_i | H(+) + dioxygen + (24R)-24-hydroxycholesterol + NADPH ⇌ (24R)-7alpha,24-dihydroxycholesterol + H2O + NADP(+) | intracellular | 1.14.13.99 | MetaCyc_MGI_1927096_MONOMER | -
RXN3DJ-74 | beta-D-glucose 6-phosphate(2-) + NADP(+) ⇌ 6-O-phosphono-D-glucono-1,5-lactone + NADPH + H(+) | intracellular | - | MetaCyc_MGI_2140356_MONOMER | -
MNXR655_i | H2O + NADP(+) + indole-3-acetaldehyde ⇌ 2 H(+) + indole-3-acetate + NADPH | intracellular | 1.2.1.5 | MetaCyc_MGI_1914939_MONOMER or MetaCyc_MGI_1353451_MONOMER or MetaCyc_MGI_1861722_MONOMER | -
MNXR56303_i | H2O + 4α-carboxy-4β-methyl-5α-cholesta-8,24-dien-3β-ol + NADP(+) ⇌ dioxygen + NADPH + 4α-formyl-4β-methyl-5α-cholesta-8,24-dien-3β-ol | intracellular | - | MetaCyc_MGI_1913484_MONOMER | -
MNXR37809_i | 2 H(+) + dioxygen + L-tryptophan zwitterion ⇌ N-formylkynurenine | intracellular | 1.13.11.11, 1.13.11.52 | MetaCyc_MGI_2142489_MONOMER or MetaCyc_MGI_96416_MONOMER or MetaCyc_MGI_1928486_MONOMER | -
MNXR56355_i | 2 H2O + NADP(+) + zymosterol intermediate 1b ⇌ H(+) + dioxygen + NADPH + zymosterol intermediate 1a | intracellular | - | MetaCyc_MGI_1913484_MONOMER | -
MNXR12304_i | nicotine N(1')-oxide + H2O + NADP(+) ⇌ (S)-nicotine + dioxygen + NADPH | intracellular | 1.14.13.8 | MetaCyc_MGI_3606068_MONOMER or MetaCyc_MGI_2681841_MONOMER or MetaCyc_MGI_1310004_MONOMER or MetaCyc_MGI_1310002_MONOMER or MetaCyc_MGI_1916776_MONOMER or MetaCyc_MGI_1100496_MONOMER or MetaCyc_MGI_2429497_MONOMER | -
MNXR64151_i | UDP + nicotine-glucuronide ⇌ (S)-nicotine + UDP-alpha-D-glucuronate(3-) | intracellular | 2.4.1.17 | MetaCyc_MGI_2145969_MONOMER or MetaCyc_MGI_2146055_MONOMER or MetaCyc_MGI_3576092_MONOMER or MetaCyc_MGI_1919023_MONOMER or MetaCyc_MGI_3576100_MONOMER or MetaCyc_MGI_98900_MONOMER or MetaCyc_MGI_98898_MONOMER or MetaCyc_MGI_2137698_MONOMER or MetaCyc_MGI_3032636_MONOMER | -
MNXR64113_i | 2 H(+) + formaldehyde + nornicotine ⇌ (S)-nicotine + H2O | intracellular | - | - | -
MNXR24691_i | S-adenosyl-L-homocysteine + nicotine isomethonium ion ⇌ (S)-nicotine + S-adenosyl-L-methionine | intracellular | 2.1.1.49 | MetaCyc_MGI_102963_MONOMER | -
MNXR22747_i | H(+) + beta-alanine betaine + S-adenosyl-L-homocysteine ⇌ N,N-dimethyl-β-alanine + S-adenosyl-L-methionine | intracellular | 2.1.1.- | MetaCyc_MGI_1920931_MONOMER or MetaCyc_MGI_1916786_MONOMER | -
MNXR36768_i | H(+) + S-adenosyl-L-homocysteine + m7G(5')pppm6Am ⇌ S-adenosyl-L-methionine + m7G(5')pppAm | intracellular | 2.1.1.62 | MetaCyc_MGI_1927165_MONOMER | -
MNXR56789_i: S-Adenosyl-L-methionine:amine N-methyltransferase | S-adenosyl-L-homocysteine + a methylated amine ⇌ S-adenosyl-L-methionine + an alkylamine | intracellular | 2.1.1.49 | MetaCyc_MGI_102963_MONOMER | -
MNXR61515_i | an alkylamine + a [protein]-L-glutamine ⇌ NH4(+) + a protein-N5-alkylglutamine | intracellular | 2.3.2.13 | MetaCyc_MGI_3027002_MONOMER or MetaCyc_MGI_2151164_MONOMER or MetaCyc_MGI_3044321_MONOMER or MetaCyc_MGI_1921426_MONOMER or MetaCyc_MGI_98732_MONOMER or MetaCyc_MGI_98730_MONOMER or MetaCyc_MGI_1921395_MONOMER or MetaCyc_MGI_98731_MONOMER | -
MNXR37222_i | 4 H(+) + H2O + 4 porphobilinogen(1-) ⇌ 4 H(+) + 4 NH4(+) + hydroxymethylbilane | intracellular | 2.5.1.61 | MetaCyc_MGI_96112_MONOMER | -
MNXR32575_i | H2O + uroporphyrinogen III(8-) ⇌ hydroxymethylbilane | intracellular | 4.2.1.75 | MetaCyc_MGI_98917_MONOMER | -
MNXR24109_i | H2O + [tRNAArg2]-adenosine34 ⇌ NH4(+) + [tRNAArg2]-inosine34 | intracellular | 3.5.4.- | MetaCyc_MGI_1924344_MONOMER or MetaCyc_MGI_1914007_MONOMER or MetaCyc_MGI_1353631_MONOMER | -
MNXR6529_i: Biotin-amide amidohydrolase | H2O + biotin amide ⇌ NH4(+) + biotin | intracellular | 3.5.1.12 | MetaCyc_MGI_1347001_MONOMER | -
MNXR56456_i: Biotin:apo[methylmalonyl-CoA:pyruvate carboxyltransferase] ligase (AMP-forming) | ATP + biotin + a calmodulin L-lysine ⇌ diphosphate(3-) + AMP + [3-methylcrotonoyl-CoA:carbon-dioxide ligase(ADP-forming)] | intracellular | 6.3.4.11, 6.3.4.9 | MetaCyc_MGI_894646_MONOMER | -
MNXR62071_i | ATP + messenger RNA ⇌ diphosphate(3-) + messenger RNA | intracellular | 2.7.7.19 | MetaCyc_MGI_2140950_MONOMER or MetaCyc_MGI_1914690_MONOMER or MetaCyc_MGI_109301_MONOMER or MetaCyc_MGI_2442119_MONOMER or MetaCyc_MGI_1932115_MONOMER | -
MNXR20777_i | diphosphate(3-) + Cyclic-Phosphate-Terminated-RNAs + AMP ⇌ 3-Prime-Phosphate-Terminated-RNAs + ATP | intracellular | 6.5.1.4 | MetaCyc_MGI_1913275_MONOMER or MetaCyc_MGI_1913618_MONOMER | -
MNXR59141_i: Deoxynucleoside triphosphate:DNA deoxynucleotidyltransferase | 2'-deoxyribonucleoside triphosphate + DNA ⇌ diphosphate(3-) + DNA | intracellular | 2.7.7.31, 2.7.7.49, 2.7.7.7 | MetaCyc_MGI_1860191_MONOMER or MetaCyc_MGI_98659_MONOMER or MetaCyc_MGI_2155399_MONOMER or MetaCyc_MGI_1916995_MONOMER or MetaCyc_MGI_99690_MONOMER or MetaCyc_MGI_1915217_MONOMER or MetaCyc_MGI_99660_MONOMER or MetaCyc_MGI_1889000_MONOMER or MetaCyc_MGI_1347081_MONOMER or MetaCyc_MGI_1891457_MONOMER or MetaCyc_MGI_1349767_MONOMER or MetaCyc_MGI_2682295_MONOMER or MetaCyc_MGI_1197514_MONOMER or MetaCyc_MGI_1097163_MONOMER or MetaCyc_MGI_1354947_MONOMER or MetaCyc_MGI_1337131_MONOMER or MetaCyc_MGI_97740_MONOMER or MetaCyc_MGI_97741_MONOMER or MetaCyc_MGI_1196389_MONOMER or MetaCyc_MGI_1914229_MONOMER or MetaCyc_MGI_1196391_MONOMER or MetaCyc_MGI_2675617_MONOMER or MetaCyc_MGI_1933378_MONOMER or MetaCyc_MGI_1202709_MONOMER | -
MNXR36846_i | DNA ⇌ DNA + a nucleoside monophosphate | intracellular | 3.1.11.2 | MetaCyc_MGI_1346343_MONOMER or MetaCyc_MGI_1328356_MONOMER or MetaCyc_MGI_1316678_MONOMER or MetaCyc_MGI_1328317_MONOMER | -
MNXR62054_i | H2O + a dinucleotide (nucleic acid) ⇌ 2 H(+) + 2 a nucleoside monophosphate | intracellular | 3.6.1.9 | MetaCyc_MGI_1933830_MONOMER or MetaCyc_MGI_2143702_MONOMER or MetaCyc_MGI_97370_MONOMER | -
MNXR36394_i: 5'-ribonucleotide phosphohydrolase | H2O + a nucleoside monophosphate ⇌ ribonucleoside + phosphate | intracellular | 3.1.3.31, 3.1.3.5 | MetaCyc_MGI_1915356_MONOMER or MetaCyc_MGI_3513266_MONOMER or MetaCyc_MGI_2442446_MONOMER or MetaCyc_MGI_2155700_MONOMER or MetaCyc_MGI_1917127_MONOMER or MetaCyc_MGI_1354954_MONOMER or MetaCyc_MGI_1321386_MONOMER or MetaCyc_MGI_2178563_MONOMER or MetaCyc_MGI_1917271_MONOMER or MetaCyc_MGI_1918131_MONOMER or MetaCyc_MGI_99782_MONOMER or MetaCyc_MGI_1927186_MONOMER | -
MNXR36848_i | a nucleoside monophosphate ⇌ RNase II degradation substrate mRNA | intracellular | 3.1.13.1 | MetaCyc_MGI_1928895_MONOMER | -
MNXR37219_i | H2O + ribonucleoside diphosphate ⇌ H(+) + a nucleoside monophosphate + phosphate | intracellular | 3.6.1.6 | MetaCyc_MGI_1321386_MONOMER or MetaCyc_MGI_1921417_MONOMER or MetaCyc_MGI_1858232_MONOMER or MetaCyc_MGI_1914714_MONOMER or MetaCyc_MGI_1321385_MONOMER or MetaCyc_MGI_1923275_MONOMER | -
MNXR36946_i | H2O + ribonucleoside triphosphate ⇌ H(+) + diphosphate(3-) + a nucleoside monophosphate | intracellular | 3.6.1.19 | MetaCyc_MGI_96622_MONOMER | -
MNXR35830_i: 3',5'-Cyclic-nucleotide 5'-nucleotidohydrolase | H(+) + a nucleoside monophosphate ⇌ a nucleoside 3',5'-cyclic phosphate + H2O | intracellular | 3.1.4.17 | MetaCyc_MGI_3036251_MONOMER or MetaCyc_MGI_1345143_MONOMER or MetaCyc_MGI_97525_MONOMER or MetaCyc_MGI_97523_MONOMER or MetaCyc_MGI_99555_MONOMER or MetaCyc_MGI_2443999_MONOMER or MetaCyc_MGI_97526_MONOMER or MetaCyc_MGI_1352752_MONOMER or MetaCyc_MGI_99558_MONOMER or MetaCyc_MGI_99556_MONOMER or MetaCyc_MGI_2446107_MONOMER or MetaCyc_MGI_1333863_MONOMER or MetaCyc_MGI_1277116_MONOMER or MetaCyc_MGI_108413_MONOMER or MetaCyc_MGI_1860764_MONOMER or MetaCyc_MGI_1925850_MONOMER or MetaCyc_MGI_1202402_MONOMER or MetaCyc_MGI_1201792_MONOMER or MetaCyc_MGI_1270843_MONOMER | -
TRNA-ADENYLYLTRANSFERASE-RXN | a tRNA: + ATP ⇌ a tRNA containing a 3' CCA end + a tRNA: + diphosphate(3-) | intracellular | - | MetaCyc_MGI_1917297_MONOMER | -
MNXR4373_i: diphosphate phosphohydrolase | H(+) + 2 phosphate ⇌ diphosphate(3-) + H2O | intracellular | 3.6.1.1 | MetaCyc_MGI_1925152_MONOMER or MetaCyc_MGI_1923679_MONOMER or MetaCyc_MGI_97831_MONOMER or MetaCyc_MGI_1922026_MONOMER | -
MNXR61604_i | 2 Geranylgeranyl diphosphate + peptidyl-cysteine ⇌ 2 diphosphate(3-) + 2 a S-geranylgeranyl protein | intracellular | 2.5.1.59, 2.5.1.60 | MetaCyc_MGI_99537_MONOMER or MetaCyc_MGI_1860443_MONOMER or MetaCyc_MGI_1917514_MONOMER or MetaCyc_MGI_104683_MONOMER | -
MNXR63317_i | Dimethylallyl diphosphate + 2'-Hydroxygenistein ⇌ diphosphate(3-) + Luteone | intracellular | 2.5.1.- | MetaCyc_MGI_1341724_MONOMER or MetaCyc_MGI_104888_MONOMER | -
HYPXPRIBOSYLTRAN-RXN | 5-phosphoribosyl diphosphate + hypoxanthine ⇌ IMP(2-) + diphosphate(3-) | intracellular | - | MetaCyc_MGI_96217_MONOMER | -
MNXR62135_i | selenophosphate + O-phospho-L-seryl-tRNA(Sec) ⇌ diphosphate(3-) + H2O + L-selenocysteinyl-tRNA(Sec) | intracellular | 2.9.1.2 | - | -
RXN-9917 | oleate + CoA + ATP ⇌ acyl-CoA + diphosphate(3-) + AMP | intracellular | - | MetaCyc_MGI_3587728_MONOMER or MetaCyc_MGI_1347099_MONOMER or MetaCyc_MGI_1921455_MONOMER | -
MNXR59145_i: Acyl-CoA:glycine N-acyltransferase | H(+) + CoA + N-acylglycine ⇌ glycine + acyl-CoA | intracellular | 2.3.1.13 | MetaCyc_MGI_1928492_MONOMER or MetaCyc_MGI_3643569_MONOMER or MetaCyc_MGI_2147502_MONOMER | -
MNXR22988_i | diphosphate(3-) + AMP + acyl-CoA ⇌ CoA + ATP + oleate | intracellular | 6.2.1.3 | MetaCyc_MGI_3587728_MONOMER or MetaCyc_MGI_1354713_MONOMER or MetaCyc_MGI_1919129_MONOMER or MetaCyc_MGI_894291_MONOMER or MetaCyc_MGI_2385656_MONOMER or MetaCyc_MGI_1921455_MONOMER | -
MNXR2010_i | diphosphate(3-) + AMP + oleoyl-CoA(4-) ⇌ CoA + ATP + oleate | intracellular | 6.2.1.3 | MetaCyc_MGI_3587728_MONOMER or MetaCyc_MGI_1347099_MONOMER or MetaCyc_MGI_1921455_MONOMER | -
MNXR61943_i | H(+) + acetyl-CoA(4-) + NADPH + malonyl-CoA ⇌ CoA + CO(2) + oleate + NADP(+) | intracellular | 2.3.1.85 | MetaCyc_MGI_95485_MONOMER | -
MNXR63371_i | CoA + CO(2) + a very-long-chain oxoacyl-CoA ⇌ malonyl-CoA + a very-long-chain 2,3,4-saturated fatty acyl CoA | intracellular | 2.3.1.199 | - | -
MNXR63796_i | H(+) + a dodecanoyl-[acp] + malonyl-CoA ⇌ CoA + CO(2) + a 3-oxo-myristoyl-[acp] | intracellular | 2.3.1.41 | - | -
MNXR23878_i | H(+) + NADPH + a 3-oxo-myristoyl-[acp] ⇌ NADP(+) + an (3R)-3-hydroxymyristoyl-[acp] | intracellular | 1.1.1.100 | - | -
MNXR23879_i | H2O + a trans tetradec-2-enoyl-[acp] ⇌ an (3R)-3-hydroxymyristoyl-[acp] | intracellular | 4.2.1.59 | - | -
MNXR59669_i: (5Z)-(15S)-11alpha-hydroxy-9,15-dioxoprostanoate:NADP+ delta13-oxidoreductase | H(+) + (5Z,13E)-11alpha-Hydroxy-9,15-dioxoprost-13-enoate + NADPH ⇌ 13,14-dihydro-15-oxo-prostaglandin E2(1-) + NADP(+) | intracellular | 1.3.1.48 | MetaCyc_MGI_1916372_MONOMER or MetaCyc_MGI_1914353_MONOMER | -
MNXR5779_i | 2 H2O + NADP(+) + 14-oxolanosterol ⇌ H(+) + dioxygen + NADPH + 14-hydroxylanosterol | intracellular | - | MetaCyc_MGI_106040_MONOMER | -
MNXR26467_i | H(+) + urate + H2O + dioxygen ⇌ 5-hydroxyisouric acid + hydrogen peroxide | intracellular | 1.7.3.3 | MetaCyc_MGI_98907_MONOMER | -
MNXR4028_i | H(+) + 5beta-cholestane-3alpha,7alpha,26-triol + dioxygen + NADPH ⇌ 3alpha,7alpha-dihydroxy-5beta-cholestan-26-al + 2 H2O + NADP(+) | intracellular | 1.14.13.15 | - | -
MNXR22589_i | 5-dehydroavenasterol + 2 NADPH ⇌ isofucosterol + 2 NADP(+) | intracellular | 1.3.1.21 | MetaCyc_MGI_1298378_MONOMER | -
MNXR59407_i: Alditol:NADP+ 1-oxidoreductase | H(+) + NADPH + an aldose ⇌ NADP(+) + polyol | intracellular | 1.1.1.21 | MetaCyc_MGI_105042_MONOMER or MetaCyc_MGI_105041_MONOMER or MetaCyc_MGI_1353494_MONOMER or MetaCyc_MGI_101918_MONOMER or MetaCyc_MGI_107673_MONOMER | -
MNXR5499_i | H(+) + L-xylulose + NADPH ⇌ NADP(+) + xylitol | intracellular | 1.1.1.10 | MetaCyc_MGI_1915130_MONOMER | -
MNXR8605_i: S-(hydroxymethyl)glutathione:NADP+ oxidoreductase | H(+) + NADPH + S-formylglutathionate(1-) ⇌ S-(hydroxymethyl)glutathione(1-) + NADP(+) | intracellular | 1.1.1.284 | MetaCyc_MGI_87929_MONOMER | -
MNXR35716_i: NADPH2:quinone oxidoreductase | a quinone + NADPH ⇌ NADP(+) + semiquinone | intracellular | 1.6.5.5 | MetaCyc_MGI_88527_MONOMER | -
MNXR7089_i: Secondary alcohol:NADP+ oxidoreductase | H(+) + NADPH + ketone ⇌ a secondary alcohol + NADP(+) | intracellular | 1.1.1.184 | MetaCyc_MGI_2384567_MONOMER or MetaCyc_MGI_88284_MONOMER or MetaCyc_MGI_1309992_MONOMER or MetaCyc_MGI_90169_MONOMER or MetaCyc_MGI_107200_MONOMER | -
MNXR7237_i: 5beta-Cholestan-3-one:NADP+ 4,5-oxidoreductase | H(+) + NADPH + cholest-4-en-3-one ⇌ 5beta-cholestan-3-one + NADP(+) | intracellular | 1.3.1.3 | MetaCyc_MGI_2384785_MONOMER | -
RXN0-300 | D-glycerate + NADP(+) ⇌ H(+) + 3-hydroxypyruvate + NADPH | intracellular | - | MetaCyc_MGI_1923488_MONOMER | -
MNXR7654_i: 5,6,7,8-tetrahydropteridine:NADP+ oxidoreductase | H(+) + 6,7-dihydropteridine + NADPH ⇌ 5,6,7,8-tetrahydropteridine + NADP(+) | intracellular | 1.5.1.34 | MetaCyc_MGI_97836_MONOMER | -
RXN3DJ-35846 | H(+) + NADPH + prostaglandin H2(1-) ⇌ prostaglandin F2alpha(1-) + NADP(+) | intracellular | - | MetaCyc_MGI_1933427_MONOMER | -
MNXR24600_i | H2O + NADP(+) + 2-methoxy-6-all-trans-polyprenyl-1,4-benzoquinol ⇌ H(+) + dioxygen + 2-hexaprenyl-6-methoxyphenol + NADPH | intracellular | 1.14.13.- | - | -
MNXR14516_i: thiol:oxygen oxidoreductase | dioxygen + 2 R'C(R)SH ⇌ hydrogen peroxide + R'C(R)S-S(R)CR' | intracellular | 1.8.3.2 | MetaCyc_MGI_107757_MONOMER or MetaCyc_MGI_2387194_MONOMER or MetaCyc_MGI_1330818_MONOMER | -
MNXR62062_i | H2O + peptidyl(2-hydroxyglycine) + L-dehydroascorbate ⇌ ascorbate + dioxygen + a [protein]-glycine | intracellular | 1.14.17.3 | MetaCyc_MGI_97475_MONOMER | -
RXN3DJ-13 | L-xylo-hex-3-ulono-1,4-lactone ⇌ H(+) + ascorbate | intracellular | - | - | -
MNXR63545_i | H2O + L-dehydroascorbate + Dopaxanthin ⇌ H(+) + ascorbate + dioxygen + Portulacaxanthin II | intracellular | 1.14.18.- | MetaCyc_MGI_98880_MONOMER | -
MNXR64097_i | H2O + 3-all-trans-hexaprenyl-4,5-dihydroxybenzoate + NADP(+) ⇌ H(+) + 3-hexaprenyl-4-hydroxybenzoate + dioxygen + NADPH | intracellular | 1.14.13.- | - | -
MNXR22740_i | H2O + dioxygen + spermine(4+) ⇌ hydrogen peroxide + propane-1,3-diamine + N-(3-ammoniopropyl)-4-ammoniobutanal | intracellular | 1.5.3.14 | MetaCyc_MGI_2445356_MONOMER or MetaCyc_MGI_1916983_MONOMER | -
MNXR63295_i | H2O + 1-(3-aminopropyl)-pyrrolinium ⇌ N-(3-ammoniopropyl)-4-ammoniobutanal | intracellular | - | - | -
MNXR19533_i | H(+) + an [eIF5A-precursor]-deoxyhypusine + propane-1,3-diamine ⇌ spermidine(3+) + an [eIF5A-precursor]-lysine | intracellular | 2.5.1.46 | MetaCyc_MGI_2683592_MONOMER | -
MNXR61905_i | 2 H2O + NADP(+) + (25R)-3alpha,7alpha,12alpha-trihydroxy-5beta-cholestan-26-al ⇌ H(+) + dioxygen + NADPH + (25R)-5beta-cholestane-3alpha,7alpha,12alpha,26-tetrol | intracellular | 1.14.13.15 | - | -
MNXR56352_i | H2O + NADP(+) + 4-carboxyzymosterol ⇌ dioxygen + NADPH + zymosterol intermediate 1b | intracellular | - | MetaCyc_MGI_1913484_MONOMER | -
MNXR23736_i | H2O + NADP(+) + 3,4-dihydroxy-5-all-trans-octaprenylbenzoate ⇌ H(+) + 4-hydroxy-3-octaprenylbenzoate + dioxygen + NADPH | intracellular | 1.14.13.- | - | -
DIHYDROOROTOX-RXN | dioxygen + (S)-dihydroorotate ⇌ hydrogen peroxide + orotate | intracellular | - | MetaCyc_MGI_1928378_MONOMER | -
MNXR59328_i: Steroid,hydrogen-donor:oxygen oxidoreductase (21-hydroxylating) | AH2 + dioxygen + a steroid ⇌ a 21-hydroxysteroid + H2O + an oxidized electron acceptor | intracellular | 1.14.99.10 | MetaCyc_MGI_88591_MONOMER | -
MNXR56260_i: NADPH:acceptor oxidoreductase | H(+) + NADPH + an oxidized electron acceptor ⇌ AH2 + NADP(+) | intracellular | 1.6.99.1, 1.6.99.6 | MetaCyc_MGI_104513_MONOMER | -
MNXR62526_i | H(+) + iodide + 3-monoiodothyronine + an oxidized electron acceptor ⇌ AH2 + 3,5-diiodothyronine | intracellular | 1.97.1.11 | - | -
MNXR61928_i | an [eIF5A-precursor]-deoxyhypusine + AH2 + dioxygen ⇌ an eIF5A-hypusine + H2O + an oxidized electron acceptor | intracellular | 1.14.99.29 | MetaCyc_MGI_1915964_MONOMER | -
MNXR62527_i | H(+) + iodide + an oxidized electron acceptor + 3',5'-diiodothyronine ⇌ AH2 + 3,3',5'-triiodo-L-thyronine zwitterion | intracellular | - | - | -
MNXR62528_i | H(+) + iodide + 3'-monoiodothyronine + an oxidized electron acceptor ⇌ AH2 + 3',5'-diiodothyronine | intracellular | 1.97.1.10 | - | -
MNXR59522_i: L-Thyroxine iodohydrolase (reducing) | H(+) + 3,3',5-triiodo-L-thyronine + iodide + an oxidized electron acceptor ⇌ AH2 + thyroxine | intracellular | 1.97.1.10 | MetaCyc_MGI_1338833_MONOMER or MetaCyc_MGI_94896_MONOMER | -
MNXR63374_i | H(+) + NADPH + a very-long-chain trans-2,3-dehydroacyl-CoA ⇌ NADP(+) + a very-long-chain 2,3,4-saturated fatty acyl CoA | intracellular | 1.3.1.93 | MetaCyc_MGI_1349441_MONOMER or MetaCyc_MGI_2148199_MONOMER | -
MNXR61596_i | NADP(+) + L-argininium(1+) ⇌ a protein-Nω-(ADP-D-ribosyl)-L-arginine + nicotinamide | intracellular | 2.4.2.31 | MetaCyc_MGI_1354161_MONOMER or MetaCyc_MGI_107511_MONOMER or MetaCyc_MGI_107546_MONOMER or MetaCyc_MGI_107545_MONOMER or MetaCyc_MGI_107948_MONOMER or MetaCyc_MGI_1202710_MONOMER or MetaCyc_MGI_1202729_MONOMER | -
MNXR49168_i | ADP-D-ribose + a [protein]-L-arginine ⇌ a protein-Nω-(ADP-D-ribosyl)-L-arginine + H2O | intracellular | 3.2.2.19 | MetaCyc_MGI_1098234_MONOMER | -
MNXR20577_i: NAD+:poly(adenosine diphosphate D-ribose)ADP-D-ribosyltransferase | H(+) + a ADP-D-ribosyl acceptor + nicotinamide ⇌ a ADP-D-ribosyl acceptor + NAD(+) | intracellular | 2.4.2.30 | MetaCyc_MGI_2141505_MONOMER or MetaCyc_MGI_1921743_MONOMER or MetaCyc_MGI_1919489_MONOMER or MetaCyc_MGI_1933117_MONOMER or MetaCyc_MGI_1341112_MONOMER or MetaCyc_MGI_1098713_MONOMER or MetaCyc_MGI_2446133_MONOMER or MetaCyc_MGI_1914537_MONOMER or MetaCyc_MGI_2143990_MONOMER or MetaCyc_MGI_2159210_MONOMER or MetaCyc_MGI_1340806_MONOMER | -
MNXR22555_i | H2O + D-glyceraldehyde 3-phosphate + NAD(+) ⇌ 2 H(+) + NADH(2-) + 3-phospho-D-glycerate | intracellular | 1.2.1.3 | MetaCyc_MGI_1347050_MONOMER or MetaCyc_MGI_108186_MONOMER or MetaCyc_MGI_1353452_MONOMER or MetaCyc_MGI_99600_MONOMER or MetaCyc_MGI_1861622_MONOMER | -
MNXR22552_i | NADH(2-) + CO(2) + D-ribulose 5-phosphate(2-) ⇌ 6-phosphonatooxy-D-gluconate + NAD(+) | intracellular | 1.1.1.- | - | -
MNXR62111_i | H(+) + NADH(2-) + (1R,4R)-bornane-2,5-dione ⇌ (+)-exo-5-hydroxycamphor + NAD(+) | intracellular | 1.1.1.327 | MetaCyc_MGI_87921_MONOMER or MetaCyc_MGI_1349472_MONOMER or MetaCyc_MGI_87929_MONOMER or MetaCyc_MGI_2446626_MONOMER or MetaCyc_MGI_87926_MONOMER or MetaCyc_MGI_92631_MONOMER | -
BHBDCLOS-RXN | (R)-3-hydroxybutanoyl-CoA(4-) + NAD(+) ⇌ acetoacetyl-CoA + NADH(2-) + H(+) | intracellular | - | MetaCyc_MGI_96009_MONOMER or MetaCyc_MGI_1277964_MONOMER | -
MNXR61848_i | diphosphate(3-) + AMP + acetoacetyl-CoA ⇌ CoA + acetoacetate + ATP | intracellular | 6.2.1.16 | MetaCyc_MGI_1926144_MONOMER | -
MNXR61984_i | H2O + acetyl-CoA(4-) + acetoacetyl-CoA ⇌ H(+) + CoA + (3S)-3-hydroxy-3-methylglutaryl-CoA(5-) | intracellular | 2.3.3.10 | MetaCyc_MGI_107592_MONOMER or MetaCyc_MGI_101939_MONOMER | -
MNXR30684_i: (R)-Propane-1,2-diol:NAD+ oxidoreductase | H(+) + NADH(2-) + (R)-lactaldehyde ⇌ NAD(+) + (R)-propane-1,2-diol | intracellular | 1.1.1.21, 1.1.1.77 | - | -
RXN3DJ-23 | pregnenolone + NADH(2-) + dioxygen ⇌ NAD(+) + H2O + 17-alpha-hydroxypregnenolone: C21H32O3 | intracellular | - | MetaCyc_MGI_88586_MONOMER | -
MNXR3956_i: 3-methyl-2-oxobutanoate:NAD+ oxidoreductase (CoA-mehtylpropanoylating) | CoA + 3-methyl-2-oxobutanoate + NAD(+) ⇌ NADH(2-) + CO(2) + isobutyryl-CoA | intracellular | 1.2.1.25 | - | -
MNXR37468_i | CoA + CO(2) + holo-[acyl-carrier protein] + 2-heptyl-4-quinolone ⇌ anthraniloyl-CoA(4-) + a 3-oxo-decanoyl-[acp] | intracellular | - | - | -
MNXR23871_i | H(+) + NADPH + a 3-oxo-decanoyl-[acp] ⇌ NADP(+) + an (R)-3-hydroxydecanoyl-[acp] | intracellular | 1.1.1.100 | - | -
MNXR20342_i | H2O + a trans-Δ2-decenoyl-[acp] ⇌ an (R)-3-hydroxydecanoyl-[acp] | intracellular | 4.2.1.59 | - | -